One subsystem of iMiceBrain_APOE_annotated_FINAL (BaloniLab/iMiceBrain), a genome-scale metabolic model of Mus musculus: 47 reactions and 2 genes.

1. 5-diphosphatidylinositol pentakisphosphate nuclear transport (diffusion)
   5-Diphosphoinositol Pentakisphosphate [cytoplasm] <-> 5-Diphosphoinositol Pentakisphosphate [nucleus]
   MetaNetX MNXR103117

2. DATP diffusion in nucleus
   Deoxyadenosine Triphosphate [cytoplasm] <-> Deoxyadenosine Triphosphate [nucleus]
   MetaNetX MNXR97176

3. L-lysine transport, nuclear
   L-Lysine [cytoplasm] <-> L-Lysine [nucleus]
   MetaNetX MNXR101269

4. Phosphatidate transport, nuclear
   Phosphatidate [cytoplasm] <-> Phosphatidate [nucleus]
   MetaNetX MNXR102388

5. HMR 8476
   Deoxycytidine [cytoplasm] <-> Deoxycytidine [nucleus]
   Genes: Slc29a1 or Slc29a2

6. Phosphatidylcholine Scramblase
   Phosphatidylcholine [cytoplasm] <-> Phosphatidylcholine [nucleus]

7. Choline Phosphate Intracellular Transport
   Choline Phosphate [cytoplasm] <-> Choline Phosphate [nucleus]

8. CMP-Sia nuclear export
   Cytidine-5'-Monophosphate-N-Acetyl-Beta-Neuraminate [nucleus] -> Cytidine-5'-Monophosphate-N-Acetyl-Beta-Neuraminate [cytoplasm]
   MetaNetX MNXR96802

9. Inositol hexakisphosphate nuclear transport  diffusion
   Myo-Inositol Hexakisphosphate [cytoplasm] <-> Myo-Inositol Hexakisphosphate [nucleus]
   MetaNetX MNXR101585

10. 35cGMP nuclear transport
   3,5-Cyclic Guanosine Monophosphate [cytoplasm] <-> 3,5-Cyclic Guanosine Monophosphate [nucleus]
   MetaNetX MNXR94849

11. CTP diffusion in nucleus
   Cytidine-5'-Triphosphate [cytoplasm] <-> Cytidine-5'-Triphosphate [nucleus]
   MetaNetX MNXR96946

12. Biocytin transport, nuclear
   Biocytin [cytoplasm] <-> Biocytin [nucleus]
   MetaNetX MNXR96263

13. DGTP diffusion in nucleus
   Deoxyguanosine-5'-Triphosphate [cytoplasm] <-> Deoxyguanosine-5'-Triphosphate [nucleus]
   MetaNetX MNXR97328

14. GMP nuclear transport
   Guanosine-5'-Monophosphate [cytoplasm] <-> Guanosine-5'-Monophosphate [nucleus]
   MetaNetX MNXR100386

15. O2 transport (diffusion), nucleus
   Oxygen [cytoplasm] <-> Oxygen [nucleus]
   MetaNetX MNXR102090

16. H2O transport  nuclear
   Water [nucleus] <-> Water [cytoplasm]
   Rhea 29667, 29668; MetaNetX MNXR98641

17. Deoxyuridine  transport in nucleus
   Deoxyuridine [cytoplasm] <-> Deoxyuridine [nucleus]
   MetaNetX MNXR97819

18. Cytidine  transport in nucleus
   Cytidine [cytoplasm] <-> Cytidine [nucleus]
   MetaNetX MNXR97043

19. Superoxide anion transport via diffusion (nucleus)
   Superoxide [cytoplasm] <-> Superoxide [nucleus]
   MetaNetX MNXR102089

20. HMR 9674
   Diglyceride [nucleus] -> Diglyceride [cytoplasm]

21. Inositol 1-phosphate nuclear transport (diffusion)
   1D-Myo-Inositol 1-Phosphate [cytoplasm] <-> 1D-Myo-Inositol 1-Phosphate [nucleus]
   MetaNetX MNXR101573

22. AMP transport via diffusion  cytosol to nucleus
   Adenosine Monophosphate [nucleus] <-> Adenosine Monophosphate [cytoplasm]
   MetaNetX MNXR95830

23. Biotin transport, nuclear
   Biotin [cytoplasm] <-> Biotin [nucleus]
   Rhea 28458, 28459; MetaNetX MNXR96333

24. N-acetylneuraminate nuclear import
   N-Acetylneuraminate [cytoplasm] -> N-Acetylneuraminate [nucleus]
   Rhea 28991, 28992; MetaNetX MNXR95292

25. ITP nuclear transport
   Iinosine-5'-Triphosphate [cytoplasm] <-> Iinosine-5'-Triphosphate [nucleus]
   MetaNetX MNXR100893

26. Ammonia nuclear transport
   Ammonium [cytoplasm] <-> Ammonium [nucleus]
   Rhea 28747, 28748; MetaNetX MNXR101950

27. HMR 6617
   Reduced Thioredoxin [cytoplasm] <-> Reduced Thioredoxin [nucleus]

28. Phosphatidylinositol 4,5-bisphosphate nuclear transport (diffusion)
   Phosphatidylinositol 4,5-Bisphosphate [cytoplasm] <-> Phosphatidylinositol 4,5-Bisphosphate [nucleus]
   MetaNetX MNXR102332

29. ATP diffusion in nucleus
   Adenosine Triphosphate [cytoplasm] <-> Adenosine Triphosphate [nucleus]
   MetaNetX MNXR96140

30. NICRNT transport, nuclear trhough pore
   Nicotinate D-Ribonucleotide [cytoplasm] <-> Nicotinate D-Ribonucleotide [nucleus]
   MetaNetX MNXR101961

31. HMR 6619
   Oxidized Thioredoxin [cytoplasm] <-> Oxidized Thioredoxin [nucleus]

32. DCTP diffusion in nucleus
   Deoxycytidine-5'-Triphosphate [cytoplasm] <-> Deoxycytidine-5'-Triphosphate [nucleus]
   MetaNetX MNXR97205

33. Phosphate transport, nuclear
   Orthophosphate [nucleus] <-> Orthophosphate [cytoplasm]
   Rhea 32823, 32824; MetaNetX MNXR102871

34. Inositol 1,4-bisphosphate nuclear transport (diffusion)
   (1R,2R,3R,4R,5R,6S)-2,3,5,6-Tetrahydroxy-4-(Phosphonatooxy)Cyclohexyl Phosphate [cytoplasm] <-> (1R,2R,3R,4R,5R,6S)-2,3,5,6-Tetrahydroxy-4-(Phosphonatooxy)Cyclohexyl Phosphate [nucleus]
   MetaNetX MNXR101569

35. NAD transport  nuclear through pores
   Nicotinamide Adenine Dinucleotide [nucleus] <-> Nicotinamide Adenine Dinucleotide [cytoplasm]
   MetaNetX MNXR101900

36. Uridine  transport in nucleus
   Uridine [cytoplasm] <-> Uridine [nucleus]
   MetaNetX MNXR105165

37. UTP diffusion in nucleus
   Uridine-5'-TrIphosphate [cytoplasm] <-> Uridine-5'-TrIphosphate [nucleus]
   MetaNetX MNXR105176

38. HMR 1095
   Proton [cytoplasm] <-> Proton [nucleus]

39. IDP nuclear transport
   Inosine-5'-Diphosphate [cytoplasm] <-> Inosine-5'-Diphosphate [nucleus]
   MetaNetX MNXR100809

40. Hydrogen peroxide nuclear transport
   Hydrogen Peroxide [cytoplasm] <-> Hydrogen Peroxide [nucleus]
   MetaNetX MNXR98640

41. Phosphatidylinositol nuclear transport (diffusion)
   1-Phosphatidyl-1D-Myo-Inositol [cytoplasm] <-> 1-Phosphatidyl-1D-Myo-Inositol [nucleus]
   MetaNetX MNXR102336

42. Phosphatidylinositol 4-phosphate nuclear transport (diffusion)
   1-Phosphatidyl-1D-Myo-Inositol 4-Phosphate [cytoplasm] <-> 1-Phosphatidyl-1D-Myo-Inositol 4-Phosphate [nucleus]
   MetaNetX MNXR102334

43. DTTP diffusion in nucleus
   Deoxythymidine-5'-Triphosphate [cytoplasm] <-> Deoxythymidine-5'-Triphosphate [nucleus]
   MetaNetX MNXR97810

44. DTDP nuclear transport
   Deoxythymidine-5'-Diphosphate [cytoplasm] <-> Deoxythymidine-5'-Diphosphate [nucleus]
   MetaNetX MNXR97803

45. DUMP nuclear transport
   Deoxyuridine-5'-Monophosphate [cytoplasm] <-> Deoxyuridine-5'-Monophosphate [nucleus]
   MetaNetX MNXR97813

46. Transport reaction
   Diphosphate [cytoplasm] <-> Diphosphate [nucleus]
   MetaNetX MNXR103112

47. DUDP nuclear transport
   Deoxyuridine-5'-Diphosphate [cytoplasm] <-> Deoxyuridine-5'-Diphosphate [nucleus]
   MetaNetX MNXR97812

Genes: Slc29a1, Slc29a2

Subsystem: Transport, nuclear